One subsystem of S1SBMLmodel (Benjamin-Reyes-S/Constraint_Based_Models_statistics-comparison), a genome-scale metabolic model of Homo sapiens: 6 reactions and 9 genes.

reaction | equation | compartment | EC | gene rule | PMID
GLYATm Acetyl-CoA + Glycine --> CoA + L-2-Amino-3-oxobutanoic acid | Acetyl-CoA + Glycine <-> CoA + L-2-Amino-3-oxobutanoic acid | mitochondrion | 2.3.1.29, 2.3.1.37 | GCAT | -
AOBUTDsm L-2-Amino-3-oxobutanoic acid --> Aminoacetone + CO2 | H + L-2-Amino-3-oxobutanoic acid -> CO2 + Aminoacetone | mitochondrion | 1.1.1.381 | Non-enzymatic | -
AACTOORm MitoCore Aminoacetone + H2O + Oxygen --> Methylglyoxal + Ammonia + Hydrogen peroxide | H2O + Oxygen + Aminoacetone -> Hydrogen peroxide + Ammonia + Methylglyoxal | mitochondrion | 1.4.3.4, 1.4.3.21, 1.4.3.6 | MAOB or AOC3 | -
LGTHLm MitoCore Glutathione + Methylglyoxal -->(R)-S-Lactoylglutathione | Methylglyoxal + Glutathione <-> (R)-S-Lactoylglutathione | mitochondrion | 4.4.1.5 | GLO1 or GLOD4 | -
GLYOXm (R)-S-Lactoylglutathione + H2O --> Glutathione + (R)-Lactate | H2O + (R)-S-Lactoylglutathione -> H + Glutathione + (R)-Lactate | mitochondrion | 3.1.2.6, 3.1.2.12 | HAGH or HAGHL | -
LDH Dm MitoCore (R)-Lactate + NAD+ --> Pyruvate + NADH + H+ | NAD + (R)-Lactate <-> H + NADH + Pyruvate | mitochondrion | 1.1.1.28, 1.1.1.27 | LDHD | -

Subsystem: Glycine degradation